SRR22360824_bin.10 (ParkinsonLab/Chicken_microbiome): 4-oxopentanoate degradation
Organism: an organism or community that the file does not name
19 reactions and 6 genes.

1. Succinyl-CoA:acetyl-CoA C-acyltransferase (rxn00598_c0), EC 2.3.1.9, 2.3.1.16
   CoA + 3-Oxoadipyl-CoA -> Acetyl-CoA + Succinyl-CoA  (cytosol)
   Genes: k141_117222_11091_12248 or k141_52330_4330_3146 or k141_52330_5546_4359 or k141_97596_1155_2339
   KEGG R00829; MetaNetX MNXR94967

2. acetyl-CoA:propanoyl-CoA 2-C-acetyltransferase (rxn00676_c0), EC 2.3.1.9, 2.3.1.16
   Acetyl-CoA + Propionyl-CoA <-> CoA + 2-Methylacetoacetyl-CoA  (cytosol)
   Genes: k141_117222_11091_12248 or k141_52330_5549_4359 or k141_52330_4330_3146 or k141_97596_1155_2339
   KEGG R00927; MetaNetX MNXR95195

3. butanoyl-CoA:acetyl-CoA C-butanoyltransferase (rxn00874_c0), EC 2.3.1.9, 2.3.1.16
   Acetyl-CoA + Butyryl-CoA <-> CoA + 3-Oxohexanoyl-CoA  (cytosol)
   Genes: k141_117222_11094_12245 or k141_52330_5549_4359 or k141_52330_4330_3146 or k141_97596_1155_2339
   KEGG R01177; MetaNetX MNXR95196

4. Octanoyl-CoA:acetyl-CoA C-acyltransferase (rxn02680_c0), EC 2.3.1.9, 2.3.1.16
   Acetyl-CoA + Octanoyl-CoA <-> CoA + 3-Oxodecanoyl-CoA  (cytosol)
   Genes: k141_117222_11091_12248 or k141_52330_5549_4359 or k141_52330_4330_3146 or k141_97596_1155_2339
   KEGG R03778; MetaNetX MNXR95198

5. myristoyl-CoA:acetylCoA C-myristoyltransferase (rxn02804_c0), EC 2.3.1.9, 2.3.1.16
   Acetyl-CoA + Myristoyl-CoA <-> CoA + 3-Oxopalmitoyl-CoA  (cytosol)
   Genes: k141_117222_11091_12248 or k141_52330_5549_4359 or k141_52330_4330_3146 or k141_97596_1155_2339
   KEGG R03991; MetaNetX MNXR95203

6. Decanoyl-CoA:acetyl-CoA C-acyltransferase (rxn03243_c0), EC 2.3.1.9, 2.3.1.16
   Acetyl-CoA + Decanoyl-CoA <-> CoA + 3-Oxododecanoyl-CoA  (cytosol)
   Genes: k141_117222_11091_12248 or k141_52330_5549_4359 or k141_52330_4330_3146 or k141_97596_1155_2339
   KEGG R04742; MetaNetX MNXR95200

7. Hexanoyl-CoA:acetyl-CoA C-acyltransferase (rxn03248_c0), EC 2.3.1.9, 2.3.1.16
   Acetyl-CoA + Hexanoyl-CoA <-> CoA + 3-Oxooctanoyl-CoA  (cytosol)
   Genes: k141_117222_11091_12248 or k141_52330_5549_4359 or k141_52330_4330_3146 or k141_97596_1155_2339
   KEGG R04747; MetaNetX MNXR109092

8. rxn03796 (rxn03796_c0), EC 2.3.1.9, 2.3.1.16
   CoA + Benzoyl acetyl-CoA <-> H+ + Acetyl-CoA + Benzoyl-CoA  (cytosol)
   Genes: k141_117222_11091_12248 or k141_52330_5549_4359 or k141_52330_4330_3146 or k141_97596_1155_2339
   KEGG R05506; MetaNetX MNXR109642

9. Acyl-CoA:acetyl-CoA C-acyltransferase (rxn05831_c0), EC 2.3.1.9, 2.3.1.16
   Acetyl-CoA + Acyl-CoA <-> CoA + 3-Oxoacyl-CoA  (cytosol)
   Genes: k141_117222_11091_12248 or k141_52330_5549_4359 or k141_52330_4330_3146 or k141_97596_1155_2339
   KEGG R00391; MetaNetX MNXR100928

10. Lauroyl-CoA:acetyl-CoA C-acyltransferase (rxn06510_c0), EC 2.3.1.9, 2.3.1.16
   Acetyl-CoA + Lauroyl-CoA <-> CoA + 3-Oxotetradecanoyl-CoA  (cytosol)
   Genes: k141_117222_11091_12248 or k141_52330_5549_4359 or k141_52330_4330_3146 or k141_97596_1155_2339
   KEGG R03858; MetaNetX MNXR95201

11. rxn07681 (rxn07681_c0), EC 2.3.1.9, 2.3.1.16
   Acetyl-CoA + OPC6-CoA <-> CoA + 3-Oxo-OPC8-CoA  (cytosol)
   Genes: k141_117222_11091_12248 or k141_52330_5549_4359 or k141_52330_4330_3146 or k141_97596_1155_2339
   KEGG R07891; MetaNetX MNXR111474

12. rxn07685 (rxn07685_c0), EC 2.3.1.9, 2.3.1.16
   Acetyl-CoA + OPC4-CoA <-> CoA + 3-Oxo-OPC6-CoA  (cytosol)
   Genes: k141_117222_11091_12248 or k141_52330_5549_4359 or k141_52330_4330_3146 or k141_97596_1155_2339
   KEGG R07895; MetaNetX MNXR111478

13. rxn07689 (rxn07689_c0), EC 2.3.1.9, 2.3.1.16
   Acetyl-CoA + (+)-7-Isojasmonic acid CoA <-> CoA + 3-Oxo-OPC4-CoA  (cytosol)
   Genes: k141_117222_11091_12248 or k141_52330_5549_4359 or k141_52330_4330_3146 or k141_97596_1155_2339
   KEGG R07899; MetaNetX MNXR111482

14. rxn07727 (rxn07727_c0), EC 2.3.1.9, 2.3.1.16
   Acetyl-CoA + (4Z,7Z,10Z,13Z,16Z,19Z)-Docosahexaenoyl-CoA <-> CoA + (6Z,9Z,12Z,15Z,18Z,21Z)-3-Oxotetracosahexa-6,9,12,15,18,21-enoyl-CoA  (cytosol)
   Genes: k141_117222_11091_12248 or k141_52330_5549_4359 or k141_52330_4330_3146 or k141_97596_1155_2339
   KEGG R07937; MetaNetX MNXR111520

15. rxn07743 (rxn07743_c0), EC 2.3.1.9, 2.3.1.16
   Acetyl-CoA + (4Z,7Z,10Z,13Z,16Z)-Docosapentaenoyl-CoA <-> CoA + (6Z,9Z,12Z,15Z,18Z)-3-Oxotetracosapenta-6,9,12,15,18-enoyl-CoA  (cytosol)
   Genes: k141_117222_11091_12248 or k141_52330_5549_4359 or k141_52330_4330_3146 or k141_97596_1155_2339
   KEGG R07953; MetaNetX MNXR111536

16. 7-methyl-3-oxo-6-octenoyl-CoA:acetyl-CoA C-acyltransferase (rxn07880_c0), EC 2.3.1.9, 2.3.1.16
   CoA + 7-Methyl-3-oxo-6-octenoyl-CoA <-> Acetyl-CoA + 5-Methylhex-4-enoyl-CoA  (cytosol)
   Genes: k141_117222_11091_12248 or k141_52330_5549_4359 or k141_52330_4330_3146 or k141_97596_1155_2339
   KEGG R08091; MetaNetX MNXR111670

17. 3-methylcrotonyl-CoA:acetyl-CoA C-acyltransferase (rxn07884_c0), EC 2.3.1.9, 2.3.1.16
   CoA + 5-Methyl-3-oxo-4-hexenoyl-CoA <-> H+ + Acetyl-CoA + Dimethylacryloyl-CoA  (cytosol)
   Genes: k141_117222_11091_12248 or k141_52330_5549_4359 or k141_52330_4330_3146 or k141_97596_1155_2339
   KEGG R08095; MetaNetX MNXR111674

18. acetyl-CoA C-acyltransferase, putative / 3-ketoacyl-CoA thiolase, putative (rxn03288_c0), EC 2.3.1.9, 2.3.1.16
   CoA + 3alpha,7alpha-Dihydroxy-5beta-24-oxocholestanoyl-CoA -> Propionyl-CoA + Chenodeoxyglycocholoyl-CoA  (cytosol)
   Genes: k141_117222_11091_12248 or k141_52330_5549_4359 or k141_52330_4330_3146 or k141_97596_1155_2339

19. 3-ketoacyl-CoA thiolase (rxn08767_c0), EC 2.3.1.9, 2.3.1.16
   CoA + 3-Oxostearoyl-CoA -> H+ + Acetyl-CoA + Palmitoyl-CoA  (cytosol)
   Genes: k141_117222_11091_12248 or k141_52330_5549_4359 or k141_52330_4330_3146 or k141_97596_1155_2339

Genes: k141_117222_11091_12248, k141_52330_4330_3146, k141_52330_5546_4359, k141_97596_1155_2339, k141_52330_5549_4359, k141_117222_11094_12245